486698.10 (emmamglass/ProbioticsAndWomensHealth): Alanine, aspartate and glutamate metabolism
Organism: Mycobacterium riyadhense
23 reactions and 41 genes.
The model file names no subsystems; reactions are grouped by the subsystem or pathway that their identifiers have in BiGG, VMH, KEGG or MetaCyc, so a group may be only a fragment of its pathway.
Gene identifiers with a prefix, such as mhad:B586_14935, appear to be sequence matches in KEGG and can belong to other species.

reaction | equation | compartment | EC | gene rule | PMID
rxn00278_c: L-Alanine:NAD+ oxidoreductase (deaminating) | L-Alanine + H2O + NAD <=> NADH + NH3 + Pyruvate + H+ | cytosol | 1.4.1.1 | mhad:B586_14935 or avc:NCTC10951_01568 | -
rxn38029_c: ALT | 2-Oxoglutarate + L-Alanine <=> Pyruvate + L-Glutamate | cytosol | 2.6.1.2 | mhad:B586_00640 or mcun:NCTC10297_01193 | -
rxn32371_c: Glucosamine--Fructose-6-Phosphate Aminotransferase (Isomerizing) | D-fructose-6-phosphate + L-Glutamine <=> D-Glucosamine phosphate + L-Glutamate | cytosol | 2.6.1.16 | mkn:MKAN_20135 or hsm:HSM_0568 | -
rxn27867_c: Gaba Transaminase | 2-Oxoglutarate + GABA <=> 4-Oxobutanoate + L-Glutamate | cytosol | 2.6.1.19 | mshg:MSG_01956 | -
rxn34786_c: GLUDC | L-Glutamate + H+ => CO2 + GABA | cytosol | 4.1.1.15 | mcv:BN43_70099 | -
rxn33563_c: (S)-1-Pyrroline-5-Carboxylate:Nadp+ Oxidoreductase | 1-Pyrroline-5-carboxylate + 2 H2O + NADP <=> NADPH + L-Glutamate + H+ | cytosol | 1.5.1.12 | mhad:B586_07530 or stan:STA3757_27680 | -
rxn32901_c: 1-Pyrroline-5-Carboxylate Dehydrogenase | 2 H2O + NAD + 1-Pyrroline-5-carboxylate <=> NADH + L-Glutamate + H+ | cytosol | 1.5.1.12 | mhad:B586_07530 or stan:STA3757_27680 | -
rxn27889_c: GOGAT | NADP + 2 L-Glutamate <=> NADPH + 2-Oxoglutarate + L-Glutamine + H+ | cytosol | 1.4.1.13 | mkn:MKAN_14440 or fia:NA23_10135 or mul:MUL_5036 or ecog:FIV45_16295 or tao:THIAE_01445 | -
rxn31885_c: 2-Oxoglutaramate amidohydrolase | 2-Oxoglutaramate + H2O <=> NH3 + 2-Oxoglutarate | cytosol | 3.5.1.-, 3.5.1.111, 3.5.1.3 | mema:MMAB1_0883 or hgn:E6W36_08880 or cohn:KCTCHS21_26570 | -
rxn27887_c: Glutamate Dehydrogenase 2 | H2O + NADP + L-Glutamate <=> NADPH + NH3 + 2-Oxoglutarate + H+ | cytosol | 1.4.1.3, 1.4.1.4 | mkn:MKAN_14440 or fia:NA23_10135 or mul:MUL_5036 or ecog:FIV45_16295 or tao:THIAE_01445 | -
rxn19827_c: L-Glutamate:NAD+ oxidoreductase (deaminating) | H2O + NAD + L-Glutamate <=> NADH + NH3 + 2-Oxoglutarate + H+ | cytosol | 1.4.1.2, 1.4.1.3, 1.4.1.4 | mkn:MKAN_05530 | -
rxn30355_c: 2-oxoglutarate-glutamate aminotransferase | 2-Oxoglutarate + L-Aspartate <=> L-Glutamate + Oxaloacetate | cytosol | 2.6.1.1 | dmr:Deima_3079 or pmut:DPM13_18890 | -
rxn19836_c: Glutamate-Ammonia Ligase | ATP + NH3 + L-Glutamate => ADP + Phosphate + L-Glutamine + H+ | cytosol | 6.3.1.2 | mhad:B586_10070 or mav:MAV_2829 or mce:MCAN_28821 or mtu:Rv2222c | -
rxn38046_c: AS | L-Aspartate + L-Glutamine + H2O + ATP => PPi + AMP + L-Glutamate + L-Asparagine + 2 H+ | cytosol | 6.3.5.4 | nsl:BOX37_22220 or mkn:MKAN_02915 | -
rxn30618_c: ASNN | H2O + L-Asparagine => NH3 + L-Aspartate | cytosol | 3.5.1.1, 3.5.1.38 | slau:SLA_1544 or mid:MIP_04548 | -
rxn00347_c: L-Aspartate ammonia-lyase | L-Aspartate <=> NH3 + Fumarate | cytosol | 3.5.1.38, 4.3.1.1 | nsr:NS506_01750 or ial:IALB_2646 | -
rxn27716_c: 2-(Nomega-L-arginino)succinate arginine-lyase (fumarate-forming) | L-Argininosuccinate <=> L-Arginine + Fumarate | cytosol | 4.3.2.1 | rga:RGR602_PB00322 or mcx:BN42_21587 | -
rxn32053_c: L-ASPARTATE-OXIDASE-RXN | H2O + O2 + L-Aspartate => NH3 + H2O2 + Oxaloacetate | cytosol | 1.4.3.16, 1.4.3.2 | mtn:ERDMAN_1755 | -
rxn24177_c: 2-Oxosuccinamate amidohydrolase | 2-Oxosuccinamate + H2O <=> NH3 + Oxaloacetate | cytosol | 3.5.1.-, 3.5.1.3 | mema:MMAB1_0883 or hgn:E6W36_08880 or cohn:KCTCHS21_26570 | -
rxn27717_c: ARGSS | ATP + L-Aspartate + Citrulline => PPi + AMP + 2 H+ + L-Argininosuccinate | cytosol | 6.3.4.5 | mhad:B586_12480 | -
rxn30680_c: GLUN | H2O + L-Glutamine => NH3 + L-Glutamate | cytosol | 3.5.1.2, 3.5.1.38, 6.3.5.4 | mpa:MAP_1118 or fsy:FsymDg_3316 or haxi:HAALTHF_04080n or mkn:MKAN_26615 | -
rxn32195_c: Succinate-Semialdehyde Dehydrogenase (Nad(P)+) | H2O + NADP + 4-Oxobutanoate <=> NADPH + Succinate + 2 H+ | cytosol | 1.2.1.16, 1.2.1.79 | mce:MCAN_17421 or mcz:BN45_10257 | -
rxn31894_c: Succinate-semialdehyde dehydrogenase | H2O + NAD + 4-Oxobutanoate <=> NADH + Succinate + 2 H+ | cytosol | 1.2.1.16, 1.2.1.24 | mce:MCAN_17421 or mcz:BN45_10257 | -

Genes: nsl:BOX37_22220, mkn:MKAN_02915, slau:SLA_1544, mid:MIP_04548, mkn:MKAN_20135, hsm:HSM_0568, mshg:MSG_01956, mhad:B586_14935, avc:NCTC10951_01568, mpa:MAP_1118, fsy:FsymDg_3316, haxi:HAALTHF_04080n, mkn:MKAN_26615, mema:MMAB1_0883, hgn:E6W36_08880, cohn:KCTCHS21_26570, rga:RGR602_PB00322, mcx:BN42_21587, mhad:B586_00640, mcun:NCTC10297_01193, mcv:BN43_70099, nsr:NS506_01750, ial:IALB_2646, mhad:B586_07530, stan:STA3757_27680, mkn:MKAN_14440, fia:NA23_10135, mul:MUL_5036, ecog:FIV45_16295, tao:THIAE_01445, mhad:B586_10070, mav:MAV_2829, mce:MCAN_28821, mtu:Rv2222c, mkn:MKAN_05530, mtn:ERDMAN_1755, mce:MCAN_17421, mcz:BN45_10257, dmr:Deima_3079, pmut:DPM13_18890, mhad:B586_12480